# Degradation of flavonoids - Bacillus sp. S3
KEGG pathway baca00946
Organism: Bacillus sp. S3 (Prokaryotes > Bacteria > Bacilli > Bacillus)
Projected from a reference pathway through KEGG orthologs, so not all of it need apply to this organism.
Class: Metabolism > Biosynthesis of other secondary metabolites

[Reactions]
* Daidzin => Daidzein. Daidzin + H2O <=> Daidzein + beta-D-Glucose (R13051, EC 3.2.1.21). Catalysed by beta-glucosidase: FAY30_01810.
* Genistin => Genistein. Genistin + H2O <=> Genistein + beta-D-Glucose (R13052, EC 3.2.1.21). Catalysed by beta-glucosidase: FAY30_01810.
* Isoquercitrin => Quercetin. Isoquercitrin + H2O <=> Quercetin + beta-D-Glucose (R13065, EC 3.2.1.21). Catalysed by beta-glucosidase: FAY30_01810.
* Naringenin 7-O-beta-D-glucoside => Naringenin. Naringenin 7-O-beta-D-glucoside + H2O <=> Naringenin + beta-D-Glucose (R13081, EC 3.2.1.21). Catalysed by beta-glucosidase: FAY30_01810.
